Porphyrin and chlorophyll metabolism in Pararhodospirillum photometricum DSM 122
Subsystem of KBase model GCF_000284415.1, a genome-scale metabolic model of Pararhodospirillum photometricum DSM 122. It holds 34 reactions and 31 genes.
The model file names no subsystems; reactions are grouped by the subsystem or pathway that their identifiers have in BiGG, VMH, KEGG or MetaCyc, so a group may be only a fragment of its pathway.

1. Precorrin 5 <=> Precorrin 6X (rxn03534_c0), EC 2.1.1.152
   H2O + S-Adenosyl-L-methionine + Precorrin 5 ⇌ S-Adenosyl-homocysteine + Acetate + 2 H+ + Precorrin 6A  (cytosol)
   Genes: RSPPHO_RS03475
   KEGG R05219

2. S-Adenosyl-L-methionine:precorrin-4 C20-methyltransferase (rxn02775_c0), EC 2.1.1.130
   S-Adenosyl-L-methionine + Precorrin 2 ⇌ S-Adenosyl-homocysteine + H+ + Precorrin 3A  (cytosol)
   Genes: RSPPHO_RS14720
   KEGG R03948

3. S-Adenosyl-L-methionine:precorrin-3B C17-methyltransferase (rxn03513_c0), EC 2.1.1.131
   S-Adenosyl-L-methionine + Precorrin 3B ⇌ S-Adenosyl-homocysteine + 2 H+ + Precorrin 4  (cytosol)
   Genes: RSPPHO_RS14725
   KEGG R05180

4. precorrin-3B C17-methyltransferase (rxn04047_c0), EC 2.1.1.131
   S-Adenosyl-L-methionine + Cobalt-precorrin 3 ⇌ S-Adenosyl-homocysteine + Cobalt-precorrin 4  (cytosol)
   Genes: RSPPHO_RS14725
   KEGG R05809

5. S-adenosyl-L-methionine:magnesium-protoporphyrin-IX O-methyltransferase (rxn02959_c0), EC 2.1.1.11
   S-Adenosyl-L-methionine + Mg-protoporphyrin IX ⇌ S-Adenosyl-homocysteine + Mg-Protoporphyrin IX 13-monomethyl ester  (cytosol)
   Genes: RSPPHO_RS00320
   KEGG R04237

6. Uroporphyrinogen I carboxy-lyase (rxn03384_c0), EC 4.1.1.37
   4 H+ + UroporphyrinogenI ⇌ 4 CO2 + CoproporphyrinogenI  (cytosol)
   Genes: RSPPHO_RS05040
   KEGG R04972

7. ATP-dependent ferredoxin:protochlorophyllide-a 7,8-oxidoreductase (rxn04160_c0), EC 1.18.-.-, 1.3.7.7
   H2O + ATP + H+ + Protochlorophyllide ⇌ ADP + Phosphate + Chlorophyllide  (cytosol)
   Genes: RSPPHO_RS00300 or RSPPHO_RS00305 or RSPPHO_RS00315
   KEGG R06282

8. chlorophyllide-a:phytyl-diphosphate phytyltransferase (rxn04161_c0), EC 2.5.1.62
   H+ + Chlorophyllide + Phytyl diphosphate ⇌ PPi + Chlorophyll a  (cytosol)
   Genes: RSPPHO_RS00455
   KEGG R06284

9. 5-aminolevulinate hydro-lyase (adding 5-aminolevulinate and cyclizing; porphobilinogen-forming) (rxn00029_c0), EC 4.2.1.24
   2 5-Aminolevulinate → 2 H2O + H+ + Porphobilinogen  (cytosol)
   Genes: RSPPHO_RS10850
   KEGG R00036

10. porphobilinogen:(4-[2-carboxyethyl]-3-[carboxymethyl]pyrrol-2-yl)methyltransferase (hydrolysing) (rxn00060_c0), EC 2.5.1.61, 4.3.1.8
   H2O + 4 Porphobilinogen → 4 NH3 + Hydroxymethylbilane  (cytosol)
   Genes: RSPPHO_RS13410
   KEGG R00084

11. Hydroxymethylbilane hydro-lyase(cyclizing) (rxn02264_c0), EC 4.2.1.75
   Hydroxymethylbilane ⇌ H2O + UroporphyrinogenIII  (cytosol)
   Genes: RSPPHO_RS13405
   KEGG R03165

12. Uroporphyrinogen-III carboxy-lyase (rxn02288_c0), EC 4.1.1.37
   4 H+ + UroporphyrinogenIII ⇌ 4 CO2 + CoproporphyrinogenIII  (cytosol)
   Genes: RSPPHO_RS05040
   KEGG R03197

13. coproporphyrinogen-III:S-adenosyl-L-methionine oxidoreductase(decarboxylating) (rxn04704_c0), EC 1.3.98.3, 1.3.99.22
   2 S-Adenosyl-L-methionine + CoproporphyrinogenIII ⇌ 2 CO2 + 2 L-Methionine + ProtoporphyrinogenIX + 2 5'-Deoxyadenosine  (cytosol)
   Genes: RSPPHO_RS08725
   KEGG R06895

14. Protoporphyrinogen-IX:oxygen oxidoreductase (rxn02304_c0), EC 1.3.3.4
   3 O2 + 2 ProtoporphyrinogenIX → 6 H2O + 2 Protoporphyrin  (cytosol)
   KEGG R03222

15. Magnesium-protoporphyrin IX chelatase (rxn02733_c0), EC 6.6.1.1
   H2O + ATP + Mg + Protoporphyrin ⇌ ADP + Phosphate + 3 H+ + Mg-protoporphyrin IX  (cytosol)
   Genes: RSPPHO_RS07935 or RSPPHO_RS00795
   KEGG R03877

16. protoheme ferro-lyase (protoporphyrin-forming) (rxn00224_c0), EC 4.99.1.1
   Protoporphyrin + Fe2+ ⇌ Heme + 2 H+  (cytosol)
   Genes: RSPPHO_RS05035
   KEGG R00310

17. Coproporphyrinogen:oxygen oxidoreductase(decarboxylating) (rxn02303_c0), EC 1.3.3.3
   O2 + 2 H+ + CoproporphyrinogenIII → 2 H2O + 2 CO2 + ProtoporphyrinogenIX  (cytosol)
   KEGG R03220

18. L-threonine-O-3-phosphate carboxy-lyase (rxn04385_c0), EC 4.1.1.81
   H+ + L-Threonine phosphate → CO2 + (R)-1-Aminopropan-2-yl phosphate  (cytosol)
   Genes: RSPPHO_RS10905
   KEGG R06530

19. adenosylcobyric acid:(R)-1-aminopropan-2-yl phosphate ligase (rxn04384_c0), EC 6.3.1.10
   ATP + (R)-1-Aminopropan-2-yl phosphate + Adenosylcobyric acid ⇌ ADP + Phosphate + H+ + Adenosyl cobinamide phosphate  (cytosol)
   Genes: RSPPHO_RS01740
   KEGG R06529

20. Adenosyl cobinamide phosphate guanyltransferase (rxn03537_c0), EC 2.7.7.62
   GTP + Adenosyl cobinamide phosphate → PPi + H+ + Adenosylcobinamide-GDP  (cytosol)
   KEGG R05222

21. Adenosylcobalamin 5'-phosphate synthase (rxn03538_c0), EC 2.7.8.26
   alpha-Ribazole + Adenosylcobinamide-GDP ⇌ H+ + GMP + Calomide  (cytosol)
   Genes: RSPPHO_RS08295
   KEGG R05223

22. adenosylcobyric acid synthase (glutamine-hydrolysing) (rxn03540_c0), EC 6.3.5.10
   4 H2O + 4 ATP + 4 L-Glutamine + Adenosyl cobyrinate diamide ⇌ 4 ADP + 4 Phosphate + 4 L-Glutamate + 4 H+ + Adenosylcobyric acid  (cytosol)
   Genes: RSPPHO_RS03480 and RSPPHO_RS02485 and RSPPHO_RS09745
   KEGG R05225

23. L-Glutamate:tRNA(Glu) ligase (AMP-forming) (rxn06937_c0), EC 6.1.1.17, 6.1.1.24
   ATP + L-Glutamate + tRNA-Glu → PPi + AMP + H+ + L-Glutamyl-tRNA-Glu  (cytosol)
   Genes: RSPPHO_RS06405
   KEGG R05578

24. L-glutamate-semialdehyde: NADP+ oxidoreductase(L-glutamyl-tRNA(Glu)-forming) (rxn06591_c0), EC 1.2.1.70
   NADPH + H+ + L-Glutamyl-tRNA-Glu ⇌ NADP + L-Glutamate1-semialdehyde + tRNA-Glu  (cytosol)
   Genes: RSPPHO_RS08995
   KEGG R04109

25. adenosylcobyric acid:(R)-1-aminopropan-2-ol ligase (ADP-forming) (rxn05054_c0), EC 6.3.1.10
   ATP + 1-Aminopropan-2-ol + Adenosylcobyric acid ⇌ ADP + Phosphate + H+ + Adenosyl cobinamide  (cytosol)
   Genes: RSPPHO_RS01740
   KEGG R07302

26. rxn04413 (rxn04413_c0), EC 2.7.1.156
   GTP + Adenosyl cobinamide → GDP + H+ + Adenosyl cobinamide phosphate  (cytosol)
   KEGG R06558

27. hydrogenobyrinic-acid-a,c-diamide:cobalt cobalt-ligase (ADP-forming) (rxn10476_c0), EC 6.6.1.2
   H2O + ATP + Co2+ + Hydrogenobyrinate diamide ⇌ ADP + Phosphate + 2 H+ + Cob(II)yrinate diamide  (cytosol)
   Genes: RSPPHO_RS05715 or RSPPHO_RS10910
   KEGG R05227

28. cob(II)yrinic acid-a,c-diamide:FMN oxidoreductase (rxn11650_c0), EC 1.16.8.1
   FMNH2 + 2 Cob(II)yrinate diamide ⇌ FMN + 3 H+ + 2 Cob(I)yrinate diamide  (cytosol)
   Genes: RSPPHO_RS08030
   KEGG R05218

29. Nicotinate-nucleotide:dimethylbenzimidazole phospho-D-ribosyltransferase (rxn02897_c0), EC 2.4.2.21
   Nicotinate ribonucleotide + Dimethylbenzimidazole ⇌ H+ + Niacin + alpha-Ribazole 5'-phosphate  (cytosol)
   Genes: RSPPHO_RS08300
   KEGG R04148

30. alpha-ribazole 5-phosphate phosphatase (rxn03150_c0), EC 3.1.3.73
   H2O + alpha-Ribazole 5'-phosphate → Phosphate + alpha-Ribazole  (cytosol)
   Genes: RSPPHO_RS08290
   KEGG R04594

31. S-Adenosyl-L-methionine:uroporphyrin-III C-methyltransferase (rxn02056_c0), EC 4.99.1.4
   2 H+ + Siroheme ⇌ Sirohydrochlorin + Fe2+  (cytosol)
   Genes: RSPPHO_RS03770
   KEGG R02864

32. Fe(II):oxygen oxidoreductase (rxn00056_c0), EC 1.16.3.1
   O2 + 4 H+ + 4 Fe2+ ⇌ 2 H2O + 4 fe3  (cytosol)
   Genes: RSPPHO_RS13755
   KEGG R00078

33. ATP:cobinamide Cobeta-adenosyltransferase (rxn05029_c0), EC 2.5.1.17
   ATP + H+ + Cobinamide → Triphosphate + Adenosyl cobinamide  (cytosol)
   KEGG R07268

34. S-Adenosyl-L-methionine:uroporphyrin-III C-methyltransferase (rxn02774_c0), EC 1.3.1.76
   NAD + Precorrin 2 → NADH + 2 H+ + Sirohydrochlorin  (cytosol)
   KEGG R03947